Citric acid cycle in Staphylococcus aureus M0424
Subsystem of AGORA2 Staphylococcus aureus M0424, a genome-scale metabolic model of Staphylococcus aureus M0424, version 2.01. It holds 21 reactions and 21 genes.

1. aconitase (half-reaction A, Citrate hydro-lyase) (ACONTa), EC 4.2.1.3
   Citrate <=> cis-Aconitate + H2O  (cytosol)
   Genes: UI9_RS13610 and unknown gene
   MetaNetX MNXR443

2. aconitase (half-reaction B, Isocitrate hydro-lyase) (ACONTb), EC 4.2.1.3
   cis-Aconitate + H2O <=> Isocitrate  (cytosol)
   Genes: unknown gene and UI9_RS13610
   MetaNetX MNXR30609

3. isocitrate dehydrogenase NAD irreversible (ICDHxi)
   Isocitrate + NAD+ => 2-Oxoglutarate + CO2 + NADH  (cytosol)

4. 2-oxoglutarate synthase (rev) (OOR2r), EC 1.2.7.3
   CO2 + Reduced ferredoxin + Succinyl-CoA <=> 2-Oxoglutarate + CoA + Oxidized ferredoxin + H+  (cytosol)
   Genes: 1158530.3.1850_14.peg
   MetaNetX MNXR84838

5. 2-oxoglutarate dehydrogenase (r0163c), EC 1.2.4.2
   2-Oxoglutarate + H+ + Thiamine diphosphate => 3-Carboxy-1-hydroxypropyl-ThPP + CO2  (cytosol)
   Genes: 1158530.3.2000_12.peg or 1158530.3.2001_11.peg
   MetaNetX MNXR70375

6. 3-Carboxy-1-hydroxypropyl-ThPP:lipoamide (3CARLPDH), EC 1.2.4.2
   3-Carboxy-1-hydroxypropyl-ThPP + lipoamide <=> S-Succinyldihydrolipoamide + Thiamine diphosphate  (cytosol)
   Genes: 1158530.3.2000_12.peg or 1158530.3.2001_11.peg
   MetaNetX MNXR79613

7. Isocitrate Dehydrogenase (NADP) (ICDHy), EC 1.1.1.42
   Isocitrate + NADP+ => 2-Oxoglutarate + CO2 + NADPH  (cytosol)
   Genes: 1158530.3.2337_7.peg

8. Oxaloacetate synthase, reversible (OAASr), EC 2.3.3.1, 2.3.3.3, 4.1.3.7
   Citrate + CoA + H+ <=> Acetyl-CoA + H2O + Oxaloacetate  (cytosol)
   Genes: 1158530.3.2338.peg
   MetaNetX MNXR1298

9. Malate Dehydrogenase (MDH), EC 1.1.1.299, 1.1.1.37
   L-malate + NAD+ <=> H+ + NADH + Oxaloacetate  (cytosol)
   Genes: 1158530.3.437_38.peg or 1158530.3.769_38.peg
   Rhea 21435; KEGG R00342; MetaNetX MNXR101439

10. phosphoenolpyruvate carboxykinase (PPCK), EC 4.1.1.49
   ATP + Oxaloacetate => ADP + CO2 + Phosphoenolpyruvate  (cytosol)
   Genes: 1158530.3.2435_20.peg

11. succinate dehyrdogenase (SUCD4), EC 1.3.99.1
   FADH2 + Ubiquinone-8 <=> FAD + Ubiquinol-8  (cytosol)
   Genes: (UI9_RS12385 and UI9_RS12390) or UI9_RS12380
   MetaNetX MNXR84240

12. fumarate reductase (FRD7), EC 1.3.99.1
   Fumarate + Ubiquinol-8 => Ubiquinone-8 + Succinate  (cytosol)

13. succinate dehydrogenase (SUCD1), EC 1.3.5.2
   FAD + Succinate <=> FADH2 + Fumarate  (cytosol)
   Genes: UI9_RS12385 and UI9_RS12390 and UI9_RS12380
   MetaNetX MNXR82874

14. Fumarase (FUM), EC 4.2.1.2
   Fumarate + H2O <=> L-malate  (cytosol)
   Genes: 1158530.3.2496_36.peg
   Rhea 12463; KEGG R01082; MetaNetX MNXR99705

15. (S)-Malate:FAD oxidoreductase, irreversible (MALFADOi)
   FAD + L-malate => FADH2 + Oxaloacetate  (cytosol)
   Genes: UI9_RS04345 or UI9_RS05675

16. Malate dehydrogenase (ubiquinone 8 as acceptor) (MDH2), EC 1.1.5.4
   L-malate + Ubiquinone-8 => Oxaloacetate + Ubiquinol-8  (cytosol)
   Genes: 1158530.3.202_40.peg
   MetaNetX MNXR69427

17. Malate dehydrogenase (menaquinone 8 as acceptor) (MDH3), EC 1.1.5.4
   L-malate + Menaquinone 8 => Menaquinol 8 + Oxaloacetate  (cytosol)
   Genes: 1158530.3.202_40.peg
   MetaNetX MNXR26688

18. succinate dehydrogenase (irreversible) (SUCDi), EC 1.3.5.2
   Ubiquinone-8 + Succinate => Fumarate + Ubiquinol-8  (cytosol)
   Genes: 1158530.3.1705_32.peg or 1158530.3.1706_27.peg or 1158530.3.1707_28.peg
   MetaNetX MNXR69008

19. succinate dehydrogenase (irreversible) (menaquinone8) (SUCDimq)
   Menaquinone 8 + Succinate => Fumarate + Menaquinol 8  (cytosol)
   Genes: 1158530.3.1705_32.peg or 1158530.3.1706_27.peg or 1158530.3.1707_28.peg

20. succinyl-CoA synthetase (ADP-forming) (SUCOAS), EC 6.2.1.5
   ATP + CoA + Succinate <=> ADP + phosphate + Succinyl-CoA  (cytosol)
   Genes: 1158530.3.1804_21.peg or 1158530.3.1805_20.peg
   MetaNetX MNXR4958

21. succinyl-CoA:enzyme N6-(dihydrolipoyl)lysine S-succinyltransferase, irreversible (r0556ci)
   dihydrolipoamide + Succinyl-CoA => S-Succinyldihydrolipoamide + CoA  (cytosol)
   Genes: 1158530.3.2000_12.peg or 1158530.3.2001_11.peg